SRR9220399.asm1 (Gibbons-Lab/2021_microbiome_course_data): Selenoamino acid metabolism
Organism: an organism or community that the file does not name
4 reactions and 6 genes.
The model file names no subsystems; reactions are grouped by the subsystem or pathway that their identifiers have in BiGG, VMH, KEGG or MetaCyc, so a group may be only a fragment of its pathway.

reaction | equation | compartment | EC | gene rule | PMID
Selenate adenylyltransferase | ATP + H+ + Selenate => Adenylylselenate + Diphosphate | cytosol | 2.7.7.4 | k141_163_10 or (k141_163_8 and k141_163_9) | -
Adenylyl-selenate kinase | Adenylylselenate + ATP => 3'-Phosphoadenylylselenate + ADP + H+ | cytosol | 2.7.1.25 | k141_163_10 or (k141_163_8 and k141_163_9) | -
O3-Acetyl-L-serine acetate-lyase (adding hydrogen sulfide), cytosol | O-Acetyl-L-serine + Selenide => Acetate + Selenocysteine | cytosol | 2.5.1.47 | k141_166_105 or k141_58_11 | -
Selenocysteine lyase (nadph) | NADPH + Selenocysteine => L-Alanine + NADP+ + Selenide | cytosol | - | k141_245_118 | -